Propanoate metabolism in Anaerofilum sp. An201
Subsystem of 1965588.0 (lanl/friendlyNets), a genome-scale metabolic model of Anaerofilum sp. An201. It holds 6 reactions and 9 genes.
The model file names no subsystems; reactions are grouped by the subsystem or pathway that their identifiers have in BiGG, VMH, KEGG or MetaCyc, so a group may be only a fragment of its pathway.

1. (S)-methylmalonyl-CoA carboxy-lyase (propanoyl-CoA-forming) (rxn00672_c0), EC 4.1.1.41, 4.1.1.94, 7.2.4.3
   H+ + D-methylmalonyl-CoA => CO2 + Propionyl-CoA  (cytosol)
   Genes: WP_087294221.1 or WP_087294225.1

2. propanoyl-CoA:formate C-propanoyltransferase (rxn04794_c0), EC 2.3.1.-, 2.3.1.54
   CoA + 2-Oxobutyrate <=> Formate + Propionyl-CoA  (cytosol)
   Genes: WP_087292988.1

3. glycerone-phosphate phosphate-lyase (methylglyoxal-forming) (rxn00748_c0), EC 4.2.3.3
   Glycerone-phosphate => 2-Oxopropanal + Phosphate  (cytosol)
   Genes: WP_087291185.1

4. aldose reductase (methylglyoxal) (rxn01832_c0), EC 1.1.1.-
   NADPH + H+ + 2-Oxopropanal <=> Acetol + NADP  (cytosol)
   Genes: WP_087295099.1 or WP_087291287.1

5. Propane-1,2-diol:NAD+ oxidoreductase (rxn01615_c0), EC 1.1.1.77
   1,2-Propanediol + NAD <=> L-Lactaldehyde + NADH + H+  (cytosol)
   Genes: WP_087294202.1 or WP_087293395.1

6. Propane-1,3-diol:NAD+ 1-oxidoreductase (rxn01710_c0), EC 1.1.1.1, 1.1.1.202
   Propanal + NADH + H+ <=> Optal + NAD  (cytosol)
   Genes: WP_087291757.1